One subsystem of Model Exported from COBRA Toolbox (emilpaulitz/PCM), a genome-scale metabolic model of an organism or community that the file does not name: 6 reactions and 5 genes.

reaction | equation | compartment | EC | gene rule | PMID
Tr_THF | 5,6,7,8-Tetrahydrofolate [cytosol] + THF biosynthesis ex-/import constraint [chloroplast] <=> 5,6,7,8-Tetrahydrofolate [chloroplast] | several | - | - | -
Folylpolyglutamate synthase, second glutamate | Adenosine 5-triphosphate + Glutamate + 2 H+, proton + 5,6,7,8-Tetrahydrofolate <=> Adenosine 5-diphosphate + Orthophosphate + THF-L-glutamate; Tetrahydropteroyldiglutamate; | chloroplast | 6.3.2.17 | - | -
Folylpolyglutamate synthase, third glutamate | Adenosine 5-triphosphate + Glutamate + THF-L-glutamate; Tetrahydropteroyldiglutamate; <=> Adenosine 5-diphosphate + Orthophosphate + Tetrahydropteroyltri-L-glutamate | chloroplast | 6.3.2.17 | - | -
chorismate:L-glutamine aminotransferase; 2.6.1.85 | Glutamine + H+, proton + Chorismate => Glutamate + 4-Amino-4-deoxychorismate | chloroplast | 2.6.1.85 | ATIshikawa_2G28230 | -
4-amino-4-deoxychorismate pyruvate-lyase; 4.1.3.38 | 4-Amino-4-deoxychorismate => Pyruvate + H+, proton + 4-Aminobenzoate; p-ABA | chloroplast | 4.1.3.38 | (ATIshikawa_5G56350 and ATIshikawa_2G28970 and At3g55870 and ATIshikawa_5G56350) or (ATIshikawa_5G56350 and ATIshikawa_2G28970 and At3g55870 and ATIshikawa_5G56350) or (ATIshikawa_5G56350 and ATIshikawa_2G28970 and At3g55870 and ATIshikawa_5G56350) or (ATIshikawa_5G56350 and ATIshikawa_2G28970 and At5g05730 and ATIshikawa_5G56350) or (ATIshikawa_5G56350 and ATIshikawa_2G28970 and At5g05730 and ATIshikawa_5G56350) or (ATIshikawa_5G56350 and ATIshikawa_2G28970 and At5g05730 and ATIshikawa_5G56350) | -
p-ABA transporter, precursor for THF production | 4-Aminobenzoate; p-ABA [chloroplast] => 4-Aminobenzoate; p-ABA [cytosol] + THF biosynthesis ex-/import constraint [chloroplast] | several | - | - | -

Subsystem: THF biosynthesis